2702.437 (emmamglass/bacterialvaginosis_interactions): Nitrogen metabolism
Organism: Gardnerella vaginalis
3 reactions and 5 genes.
The model file names no subsystems; reactions are grouped by the subsystem or pathway that their identifiers have in BiGG, VMH, KEGG or MetaCyc, so a group may be only a fragment of its pathway.
The model names genes by KEGG entries, such as gvg:HMPREF0421_20758. These are probably homologs, not this organism's own genes.

1. ATP:carbamate phosphotransferase (rxn01016_c), EC 2.7.2.2
   Carbamate + ATP <-> ADP + Carbamoylphosphate  (cytosol)
   Genes: gvg:HMPREF0421_20758 or gvh:HMPREF9231_0807 or haxi:HAALTHF_04080n

2. reduced ferredoxin:dinitrogen oxidoreductase (ATP-hydrolysing) (rxn06874_c), EC 1.18.6.1
   N2 + 8 Reducedferredoxin + 16 H2O + 16 ATP <-> 8 Oxidizedferredoxin + H2 + 16 ADP + 16 Phosphate + 2 NH3 + 6 H+  (cytosol)
   Genes: cyp:PCC8801_1785

3. ammonium-hydroxide:NADP+ oxidoreductase (rxn14028_c), EC 1.7.1.4
   Nitrite + 3 NADH + 4 H+ -> NH4OH + H2O + 3 NAD  (cytosol)
   Genes: mah:MEALZ_2286

Genes: gvg:HMPREF0421_20758, gvh:HMPREF9231_0807, haxi:HAALTHF_04080n, cyp:PCC8801_1785, mah:MEALZ_2286